Reactions with no subsystem in an organism or community that the file does not name (part 2 of 2)
Subsystem of GCA_900106755.1 (dienerlab/2026_strain_course), a genome-scale metabolic model of an organism or community that the file does not name. It holds 360 reactions and 82 genes.

179. O-Succinylbenzoate:CoA ligase (AMP-forming), EC 6.2.1.26
   ATP + CoA + Succinylbenzoate → H+ + AMP + PPi + Succinylbenzoyl-CoA  (cytosol)
   KEGG R04030; MetaNetX MNXR104612

180. D-glycero-beta-D-manno-heptose-7-phosphate aldose-ketose-isomerase, EC 5.3.1.28
   Sedoheptulose7-phosphate ⇌ D-Glycero-D-manno-heptose7-phosphate  (cytosol)
   MetaNetX MNXR104235

181. ATP:D-glycero-beta-D-manno-heptose 7-phosphate 1-phosphotransferase, EC 2.7.1.167
   ATP + D-Glycero-D-manno-heptose7-phosphate → H+ + ADP + D-Glycero-D-manno-heptose1-7-bisphosphate  (cytosol)
   MetaNetX MNXR109732

182. D-glycero-beta-D-manno-heptose 1,7-bisphosphate 7-phosphohydrolase, EC 3.1.3.82
   H2O + D-Glycero-D-manno-heptose1-7-bisphosphate → Phosphate + D-Glycero-D-manno-heptose1-phosphate  (cytosol)
   KEGG R05647; MetaNetX MNXR109733

183. ATP:D-glycero-beta-D-manno-heptose 1-phosphate adenylyltransferase, EC 2.7.7.70
   ATP + D-Glycero-D-manno-heptose1-phosphate ⇌ PPi + ADP-D-glycero-D-manno-heptose  (cytosol)
   KEGG R05644; MetaNetX MNXR100378

184. ADP-D-glycero-D-manno-heptose 6-epimerase, EC 5.1.3.20
   ADP-D-glycero-D-manno-heptose ⇌ ADP-L-glycero-D-manno-heptose  (cytosol)
   KEGG R05176; MetaNetX MNXR95551

185. heptosyltransferase I (LPS core synthesis), EC 2.4.-.-
   ADP-L-glycero-D-manno-heptose + kdo2-lipid a → ADP + heptosyl-kdo2-lipidA  (cytosol)

186. heptosyltransferase II (LPS core synthesis), EC 2.4.99.24
   ADP-L-glycero-D-manno-heptose + heptosyl-kdo2-lipidA ⇌ ADP + heptosyl-heptosyl-kdo2-lipidA  (cytosol)
   MetaNetX MNXR100604

187. LPS heptose kinase I (LPS core synthesis)
   ATP + heptosyl-heptosyl-kdo2-lipidA → H+ + ADP + phospho-heptosyl-heptosyl-kdo2-lipidA  (cytosol)

188. heptosyltransferase III (LPS core synthesis)
   ADP-L-glycero-D-manno-heptose + phospho-heptosyl-heptosyl-kdo2-lipidA ⇌ ADP + heptosyl-phospho-heptosyl-heptosyl-kdo2-lipidA  (cytosol)

189. LPS heptose kinase II (LPS core synthesis)
   ATP + heptosyl-phospho-heptosyl-heptosyl-kdo2-lipidA → H+ + ADP + phospho-heptosyl-phospho-heptosyl-heptosyl-kdo2-lipidA  (cytosol)

190. 3-deoxy-D-manno-octulosonic acid transferase III (LPS core biosynthesis)
   CMP-KDO + phospho-heptosyl-phospho-heptosyl-heptosyl-kdo2-lipidA → H+ + CMP + kdo-phospho-heptosyl-phospho-heptosyl-heptosyl-kdo2-lipidA  (cytosol)

191. rhamnosyltransferase I (LPS core biosynthesis)
   4 H+ + dTDP-rhamnose + kdo-phospho-heptosyl-phospho-heptosyl-heptosyl-kdo2-lipidA → dTDP + inner core oligosaccharide lipid A  (cytosol)

192. glucosyltransferase I (LPS core synthesis)
   UDP-glucose + inner core oligosaccharide lipid A → 4 H+ + UDP + glucosyl-inner core oligosaccharide lipid A  (cytosol)

193. galactosyltransferase I (LPS core synthesis)
   UDP-glucose + glucosyl-inner core oligosaccharide lipid A ⇌ UDP + galactosyl-glucosyl-inner core oligosaccharide lipid A  (cytosol)

194. glucosyltransferase II (LPS core synthesis)
   UDP-glucose + galactosyl-glucosyl-inner core oligosaccharide lipid A ⇌ UDP + glucosyl-galactosyl-glucosyl-inner core oligosaccharide lipid A  (cytosol)

195. glucosyltransferase III (LPS core synthesis)
   UDP-glucose + glucosyl-galactosyl-glucosyl-inner core oligosaccharide lipid A ⇌ UDP + glucosyl-glucosyl-galactosyl-glucosyl-inner core oligosaccharide lipid A  (cytosol)

196. heptosyltransferase IV (LPS core synthesis)
   ADP-L-glycero-D-manno-heptose + glucosyl-glucosyl-galactosyl-glucosyl-inner core oligosaccharide lipid A ⇌ ADP + core oligosaccharide lipid A  (cytosol)

197. nonpolar-amino-acid-transporting ATPase, EC 3.6.3.22
   H2O [cytosol] + ATP [cytosol] + L-Leucine [extracellular space] → H+ [cytosol] + ADP [cytosol] + Phosphate [cytosol] + L-Leucine [cytosol]
   MetaNetX MNXR101054

198. thiamine transport via ABC system, EC 7.6.2.p
   H2O [cytosol] + ATP [cytosol] + Thiamin [extracellular space] → H+ [cytosol] + ADP [cytosol] + Phosphate [cytosol] + Thiamin [cytosol]
   MetaNetX MNXR104827

199. ATP:thiamine diphosphotransferase, EC 2.7.6.2
   ATP + Thiamin → H+ + TPP + AMP  (cytosol)
   KEGG R00619; MetaNetX MNXR104886

200. nonpolar-amino-acid-transporting ATPase, EC 3.6.3.22
   H2O [cytosol] + ATP [cytosol] + L-Isoleucine [extracellular space] → H+ [cytosol] + ADP [cytosol] + Phosphate [cytosol] + L-Isoleucine [cytosol]
   MetaNetX MNXR100821

201. Riboflavin permease
   Riboflavin [extracellular space] ⇌ Riboflavin [cytosol]

202. ATP:riboflavin 5'-phosphotransferase, EC 2.7.1.26
   ATP + Riboflavin → H+ + ADP + FMN  (cytosol)
   KEGG R00549; MetaNetX MNXR103429

203. ATP:FMN adenylyltransferase, EC 2.7.7.2
   ATP + FMN ⇌ PPi + FAD  (cytosol)
   KEGG R00161; MetaNetX MNXR95501

204. cob(II)yrinic acid-a,c-diamide:FMN oxidoreductase, EC 2.5.1.17
   2 Cob(II)yrinate diamide + FMNH2 ⇌ 3 H+ + FMN + 2 Cob(I)yrinate diamide  (cytosol)

205. b-ketoacyl synthetase (Iso-C17:0)
   17 H+ + 12 NADPH + 6 Malonyl-CoA + Isovaleryl-CoA → 6 CO2 + 5 H2O + 12 NADP + 7 CoA + fa11  (cytosol)

206. b-ketoacyl synthetase (Anteiso-C17:0)
   17 H+ + 12 NADPH + 6 Malonyl-CoA + 2-Methylbutyryl-CoA → 6 CO2 + 5 H2O + 12 NADP + 7 CoA + fa12  (cytosol)

207. chorismate transport in/out via proton symport
   H+ [extracellular space] + Chorismate [extracellular space] ⇌ H+ [cytosol] + Chorismate [cytosol]

208. Chorismate hydroxymutase, EC 5.4.4.2, 5.4.99.6
   Chorismate ⇌ Isochorismate  (cytosol)
   KEGG R01717; MetaNetX MNXR100784

209. D-gluconate transport via proton symport, reversible
   H+ [extracellular space] + GLCN [extracellular space] ⇌ H+ [cytosol] + GLCN [cytosol]
   MetaNetX MNXR100209

210. glycerol-3-phosphate transport in via proton symport
   H+ [extracellular space] + Glycerol-3-phosphate [extracellular space] ⇌ H+ [cytosol] + Glycerol-3-phosphate [cytosol]

211. Phosphatidylglycerol synthase (n-C18:0), EC 2.7.8.5
   Glycerol-3-phosphate + CDP-1,2-dioctadecanoylglycerol → CMP + Phosphatidylglycerophosphate dioctadecanoyl  (cytosol)

212. phosphatidylglycerol phosphate phosphatase (n-C18:0), EC 3.1.3.27
   H2O + Phosphatidylglycerophosphate dioctadecanoyl → H+ + Phosphate + Phosphatidylglycerol dioctadecanoyl  (cytosol)

213. stearoyl-cardiolipin synthase
   2 Phosphatidylglycerol dioctadecanoyl ⇌ Glycerol + Stearoylcardiolipin (B. subtilis)  (cytosol)

214. isoheptadecanoyl-cardiolipin synthase
   2 Diisoheptadecanoylphosphatidylglycerol ⇌ Glycerol + Isoheptadecanoylcardiolipin (B. subtilis)  (cytosol)

215. anteisoheptadecanoyl-cardiolipin synthase
   2 Dianteisoheptadecanoylphosphatidylglycerol ⇌ Glycerol + Anteisoheptadecanoylcardiolipin (B. subtilis)  (cytosol)

216. glycerol transport in/out via diffusion reversible
   Glycerol [cytosol] ⇌ Glycerol [extracellular space]
   MetaNetX MNXR100343

217. isoheptadecanoyl-glycerol-3-phosphate O-acyltransferase, EC 2.3.1.15
   Glycerol-3-phosphate + fa11coa → CoA + 1-isoheptadecanoyl-sn-glycerol 3-phosphate  (cytosol)

218. isoheptadecanoyl-1-acylglycerol-3-phosphate O-acyltransferase, EC 2.3.1.51
   fa11coa + 1-isoheptadecanoyl-sn-glycerol 3-phosphate → H+ + CoA + 1,2-diisoheptadecanoyl-sn-glycerol 3-phosphate  (cytosol)

219. isoheptadecanoyl-phosphatidate cytidylyltransferase, EC 2.7.7.41
   CTP + 1,2-diisoheptadecanoyl-sn-glycerol 3-phosphate ⇌ H+ + PPi + CDP-1,2-diisoheptadecanoylglycerol  (cytosol)

220. isoheptadecanoyl-CDPdiacylglycerol-serine O-phosphatidyltransferase, EC 2.7.8.8
   L-Serine + CDP-1,2-diisoheptadecanoylglycerol → 2 H+ + CMP + Diisoheptadecanoylphosphatidylserine  (cytosol)

221. isoheptadecanoyl-CDPdiacylglycerol:sn-glycerol-3-phosphate 3-phosphatidyltransferase, EC 2.7.8.5
   Glycerol-3-phosphate + CDP-1,2-diisoheptadecanoylglycerol ⇌ CMP + Diisoheptadecanoylphosphatidylglycerophosphate  (cytosol)

222. isoheptadecanoyl-Phosphatidylglycerophosphate phosphohydrolase, EC 3.1.3.27
   H2O + Diisoheptadecanoylphosphatidylglycerophosphate → H+ + Phosphate + Diisoheptadecanoylphosphatidylglycerol  (cytosol)

223. anteisoheptadecanoyl-glycerol-3-phosphate O-acyltransferase, EC 2.3.1.15
   Glycerol-3-phosphate + fa12coa → CoA + 1-anteisoheptadecanoyl-sn-glycerol 3-phosphate  (cytosol)

224. anteisoheptadecanoyl-1-acylglycerol-3-phosphate O-acyltransferase, EC 2.3.1.51
   fa12coa + 1-anteisoheptadecanoyl-sn-glycerol 3-phosphate → H+ + CoA + 1,2-dianteisoheptadecanoyl-sn-glycerol 3-phosphate  (cytosol)

225. anteisoheptadecanoyl-phosphatidate cytidylyltransferase, EC 2.7.7.41
   CTP + 1,2-dianteisoheptadecanoyl-sn-glycerol 3-phosphate ⇌ H+ + PPi + CDP-1,2-dianteisoheptadecanoylglycerol  (cytosol)

226. anteisoheptadecanoyl-CDPdiacylglycerol-serine O-phosphatidyltransferase, EC 2.7.8.8
   L-Serine + CDP-1,2-dianteisoheptadecanoylglycerol → 2 H+ + CMP + Dianteisoheptadecanoylphosphatidylserine  (cytosol)

227. anteisoheptadecanoyl-CDPdiacylglycerol:sn-glycerol-3-phosphate 3-phosphatidyltransferase, EC 2.7.8.5
   Glycerol-3-phosphate + CDP-1,2-dianteisoheptadecanoylglycerol ⇌ CMP + Dianteisoheptadecanoylphosphatidylglycerophosphate  (cytosol)

228. anteisoheptadecanoyl-Phosphatidylglycerophosphate phosphohydrolase, EC 3.1.3.27
   H2O + Dianteisoheptadecanoylphosphatidylglycerophosphate → H+ + Phosphate + Dianteisoheptadecanoylphosphatidylglycerol  (cytosol)

229. sn-glycerol-3-phosphate phosphohydrolase, EC 3.1.3.21
   H2O + Glycerol-3-phosphate → Phosphate + Glycerol  (cytosol)
   KEGG R00841; MetaNetX MNXR99894

230. melibiose transport in via symport
   H+ [extracellular space] + Melibiose [extracellular space] ⇌ H+ [cytosol] + Melibiose [cytosol]
   MetaNetX MNXR101460

231. L-tryptophan transport in via proton symport, EC 2.A.3.1.-
   H+ [extracellular space] + L-Tryptophan [extracellular space] ⇌ H+ [cytosol] + L-Tryptophan [cytosol]
   MetaNetX MNXR104950

232. Endotoxin Synthesis (lauroyl transferase), EC 2.3.1.-, 2.3.1.241
   kdo2-lipid iva + Dodecanoyl-ACP → ACP + Lauroyl-KDO2-lipid IV(A)  (cytosol)
   KEGG R05146; MetaNetX MNXR109353

233. Endotoxin Synthesis (myristoyl transferase), EC 2.3.1.-
   Myristoyl-ACP + Lauroyl-KDO2-lipid IV(A) → ACP + kdo2-lipid a  (cytosol)
   KEGG R05075; MetaNetX MNXR109301

234. ATP phosphohydrolase (lipopolysaccharide-exporting), EC 7.5.2.5
   H2O [cytosol] + ATP [cytosol] + kdo2-lipid a [cytosol] → H+ [cytosol] + ADP [cytosol] + Phosphate [cytosol] + kdo2-lipid a [extracellular space]

235. 1,2 diacylglycerol transport via flipping (periplasm to cytoplasm, n-C18:0)
   1,2-Diacyl-sn-glycerol dioctadecanoyl [extracellular space] ⇌ 1,2-Diacyl-sn-glycerol dioctadecanoyl [cytosol]

236. diacylglycerol kinase (n-C18:0), EC 2.7.1.107
   ATP + 1,2-Diacyl-sn-glycerol dioctadecanoyl → ADP + 1,2-dioctadecanoyl-sn-glycerol 3-phosphate  (cytosol)

237. CDP-diacylglycerol synthetase (n-C18:0), EC 2.7.7.41
   CTP + 1,2-dioctadecanoyl-sn-glycerol 3-phosphate → H+ + PPi + CDP-1,2-dioctadecanoylglycerol  (cytosol)

238. Phosphatidylserine syntase (n-C18:0), EC 2.7.8.8
   L-Serine + CDP-1,2-dioctadecanoylglycerol → 2 H+ + CMP + phosphatidylserine dioctadecanoyl  (cytosol)

239. Chloride/proton antiport
   H+ [cytosol] + 2 Cl- [extracellular space] ⇌ H+ [extracellular space] + 2 Cl- [cytosol]
   MetaNetX MNXR96796

240. Lactose transport via proton symport (periplasm)
   H+ [extracellular space] + LACT [extracellular space] ⇌ H+ [cytosol] + LACT [cytosol]

241. Pantothenate sodium symporter (periplasm)
   Na+ [extracellular space] + PAN [extracellular space] ⇌ PAN [cytosol] + Na+ [cytosol]
   MetaNetX MNXR103054

242. rxn11337
   H+ [extracellular space] + Phenylalanine [extracellular space] ⇌ H+ [cytosol] + L-Phenylalanine [cytosol]
   MetaNetX MNXR102635

243. Glutathione transport via proton symport
   H+ [extracellular space] + GSH [extracellular space] ⇌ H+ [cytosol] + GSH [cytosol]

244. Cellobiose transport via proton symport
   H+ [extracellular space] + CELB [extracellular space] ⇌ H+ [cytosol] + CELB [cytosol]

245. ATP:D-ribulose 5-phosphotransferase, EC 2.7.1.16
   ATP + alpha-D-Ribulose → H+ + ADP + D-Ribulose5-phosphate  (cytosol)

246. D-mannose-6-phosphate aldose-ketose-isomerase, EC 5.3.1.8
   D-mannose-6-phosphate ⇌ 6-O-phosphonato-beta-D-fructofuranose  (cytosol)

247. folate ABC transporter
   H2O [cytosol] + ATP [cytosol] + Folate [extracellular space] → H+ [cytosol] + ADP [cytosol] + Phosphate [cytosol] + Folate [cytosol]

248. folate transport via proton simport
   H+ [extracellular space] + Folate [extracellular space] ⇌ H+ [cytosol] + Folate [cytosol]

249. Siroheme transport via ABC system
   H2O [cytosol] + ATP [cytosol] + Siroheme [extracellular space] → H+ [cytosol] + ADP [cytosol] + Phosphate [cytosol] + Siroheme [cytosol]

250. acetyl-CoA:2-oxoglutarate C-acetyltransferase (thioester-hydrolysing, carboxymethyl forming), EC 2.3.3.14
   H+ + CoA + Homocitrate ⇌ H2O + 2-Oxoglutarate + Acetyl-CoA  (cytosol)
   MetaNetX MNXR106445

251. Transport of a-ketoglutarate, extracellular, EC 2.A.1.6.-
   2 H+ [extracellular space] + 2-Oxoglutarate [extracellular space] ⇌ 2 H+ [cytosol] + 2-Oxoglutarate [cytosol]
   MetaNetX MNXR95661

252. 3-Phospho-D-glycerate:NAD+ 2-oxidoreductase, EC 1.1.1.95
   NAD + 3-Phosphoglycerate ⇌ H+ + NADH + 3-Phosphonooxypyruvate  (cytosol)
   KEGG R01513; MetaNetX MNXR102527

253. (1R,2S)-1-hydroxybutane-1,2,4-tricarboxylate:NAD+ oxidoreductase (decarboxylating), EC 1.1.1.87, 1.1.1.286
   NAD + Homoisocitrate ⇌ H+ + NADH + Oxaloglutarate  (cytosol)
   KEGG R04862; MetaNetX MNXR100637

254. ubiquinol oxidase, EC 7.1.1.7
   4 H+ [cytosol] + O2 [cytosol] + 2 Ubiquinol-8 [cytosol] → 2 H2O [cytosol] + 4 H+ [extracellular space] + 2 Ubiquinone-8 [cytosol]

255. 6,7-Dimethyl-8-(1-D-ribityl)lumazine:6,7-dimethyl-8-(1-D-ribityl)lumazine 2,3-butanediyltransferase, EC 2.5.1.9
   H+ + 2 6-7-Dimethyl-8--1-D-ribityllumazine → Riboflavin + 4--1-D-Ribitylamino-5-aminouracil  (cytosol)
   KEGG R00066; MetaNetX MNXR103430

256. 2-Methylpropanoyl-CoA:oxygen 2,3-oxidoreductase, EC 1.3.8.1
   O2 + 2 Isobutyryl-CoA → 2 H2O + 2 Methacrylyl-CoA  (cytosol)

257. isobutyryl-CoA dehydrogenase, EC 1.3.8.5
   H+ + FAD + Isobutyryl-CoA ⇌ FADH2 + Methacrylyl-CoA  (cytosol)
   MetaNetX MNXR95319

258. Enoyl-CoA hydratase, EC 4.2.1.17
   H+ + H2O + Methacrylyl-CoA ⇌ 3-Hydroxyisobutyryl-CoA  (cytosol)

259. ATP:pyridoxine 5'-phosphotransferase, EC 2.7.1.35
   ATP + Pyridoxol → H+ + ADP + Pyridoxine phosphate  (cytosol)
   KEGG R01909; MetaNetX MNXR103362

260. Branched-chain acyl-CoA dehydrogenase, EC 1.3.8.5
   H+ + FAD + 2-Methylbutyryl-CoA ⇌ FADH2 + Tiglyl-CoA  (cytosol)

261. L-glutamate 5-semialdehyde dehydratase (spontaneous)
   L-Glutamate5-semialdehyde → H+ + H2O + 1-Pyrroline-5-carboxylate  (cytosol)
   KEGG R03314; MetaNetX MNXR99897

262. L-Proline:NAD+ 5-oxidoreductase, EC 1.5.1.2
   2 H+ + NADH + 1-Pyrroline-5-carboxylate → NAD + L-Proline  (cytosol)
   KEGG R01248; MetaNetX MNXR102303

263. CTP:phosphatidate cytidyltransferase, EC 2.7.7.41
   CTP + 1,2-diacyl-sn-glycerol 3-phosphate ⇌ H+ + PPi + CDP-diacylglycerol  (cytosol)
   KEGG R01799; MetaNetX MNXR107177

264. sn-Glycerol-3-phosphate:NAD+ 2-oxidoreductase, EC 1.1.1.94
   H+ + NADH + Glycerone-phosphate → NAD + Glycerol-3-phosphate  (cytosol)
   KEGG R00842; MetaNetX MNXR99876

265. 5,6-Dihydrouracil amidohydrolase, EC 3.5.2.2
   H2O + Hydrouracil → H+ + 3-Ureidopropanoate  (cytosol)
   KEGG R02269; MetaNetX MNXR97432

266. rxn04782, EC 4.2.1.155
   H+ + 3-Oxopropanoate → CO2 + Acetaldehyde  (cytosol)
   KEGG R06973; MetaNetX MNXR110693

267. acetaldehyde transport via diffusion (extracellular to periplasm)
   Acetaldehyde [cytosol] ⇌ Acetaldehyde [extracellular space]

268. UDP-4-deoxy-4-formamido-L-arabinose:undecaprenyl-phosphate 4-deoxy-4-formamido-L-arabinosyltransferase, EC 2.4.2.53
   H+ + Undecaprenylphosphate + UDP-L-Ara4FN ⇌ UDP + Undecaprenyl phosphate alpha-L-Ara4FN  (cytosol)

269. hydrogen:NADP+ oxidoreductase, EC 1.12.1.3
   NADP + H2 ⇌ H+ + NADPH  (cytosol)
   KEGG R07181; MetaNetX MNXR100481

270. 10-Formyltetrahydrofolate:5'-phosphoribosylglycinamide formyltransferase, EC 2.1.2.2
   10-Formyltetrahydrofolate + GAR ⇌ H+ + Tetrahydrofolate + N-Formyl-GAR  (cytosol)
   KEGG R04325; MetaNetX MNXR99623

271. 5'-Phosphoribosylformylglycinamide:L-glutamine amido-ligase (ADP-forming), EC 6.3.5.3
   H2O + ATP + L-Glutamine + N-Formyl-GAR → H+ + ADP + Phosphate + L-Glutamate + 5'-Phosphoribosylformylglycinamidine  (cytosol)
   MetaNetX MNXR108904

272. 2-(Formamido)-N1-(5-phosphoribosyl)acetamidine cyclo-ligase (ADP-forming), EC 6.3.3.1
   ATP + 5'-Phosphoribosylformylglycinamidine → H+ + ADP + Phosphate + AIR  (cytosol)
   MetaNetX MNXR108734

273. phosphoribosylaminoimidazole carboxylase (ATP-dependent), EC 6.3.4.18
   CO2 + H2O + ATP + AIR → 2 H+ + ADP + Phosphate + 5'-Phosphoribosyl-4-carboxy-5-aminoimidazole  (cytosol)

274. adenosylcobyric acid:(R)-1-aminopropan-2-yl phosphate ligase, EC 6.3.1.10
   ATP + Adenosylcobyric acid + (R)-1-Aminopropan-2-yl phosphate → H+ + ADP + Phosphate + Adenosyl cobinamide phosphate  (cytosol)
   KEGG R06529; MetaNetX MNXR95439

275. ubiquinol oxidase (H+-transporting), EC 7.1.1.3
   5 H+ [cytosol] + O2 [cytosol] + 2 Ubiquinol-8 [cytosol] → 2 H2O [cytosol] + 5 H+ [extracellular space] + 2 Ubiquinone-8 [cytosol]

276. UTP:alpha-D-glucose-1-phosphate uridylyltransferase, EC 2.7.7.64, 2.7.7.9
   UTP + Glucose-1-phosphate ⇌ PPi + UDP-glucose  (cytosol)
   MetaNetX MNXR100022

277. rxn11334
   H+ [extracellular space] + Nicotinamide [extracellular space] ⇌ H+ [cytosol] + Nicotinamide [cytosol]

278. Glutaryl-CoA:(acceptor) 2,3-oxidoreductase (decarboxylating), EC 1.3.8.6
   H+ + FAD + Glutaryl-CoA → CO2 + FADH2 + Crotonyl-CoA  (cytosol)
   KEGG R02487; MetaNetX MNXR100293

279. Butanoyl-CoA:oxygen 2-oxidoreductase, EC 1.3.8.1
   FADH2 + Crotonyl-CoA → H+ + FAD + Butyryl-CoA  (cytosol)
   KEGG R01175; MetaNetX MNXR95302

280. butanoyl-CoA:phosphate butanoyltransferase, EC 2.3.1.19
   Phosphate + Butyryl-CoA ⇌ CoA + Butanoylphosphate  (cytosol)
   KEGG R01174; MetaNetX MNXR102390

281. rxn03874, EC 4.2.1.55
   H+ + H2O + Crotonyl-CoA ⇌ 3-Hydroxybutanoyl-CoA  (cytosol)
   KEGG R05595; MetaNetX MNXR109706

282. (S)-2-methylbutanoyl-CoA:oxygen 2,3-oxidoreductase, EC 1.3.8.1
   O2 + 2 2-Methylbutyryl-CoA → 2 H2O + 2 Tiglyl-CoA  (cytosol)

283. Lysine transporter
   H+ [extracellular space] + L-Lysine [extracellular space] ⇌ H+ [cytosol] + L-Lysine [cytosol]
   MetaNetX MNXR101266

284. L-serine via sodium symport (periplasm)
   Na+ [extracellular space] + L-Serine [extracellular space] ⇌ L-Serine [cytosol] + Na+ [cytosol]
   MetaNetX MNXR104346

285. (1R,2S)-1-hydroxybutane-1,2,4-tricarboxylate:NAD+ oxidoreductase (decarboxylating), EC 1.1.1.87, 1.1.1.286
   NAD + Homoisocitrate → CO2 + NADH + 2-Oxoadipate  (cytosol)
   KEGG R01934; MetaNetX MNXR107239

286. (R)-Pantoate:NADP+ 2-oxidoreductase, EC 1.1.1.169
   NADP + Pantoate ⇌ H+ + NADPH + 2-Dehydropantoate  (cytosol)
   KEGG R02472; MetaNetX MNXR97779

287. 2-Hydroxybutane-1,2,4-tricarboxylate hydro-lyase, EC 4.2.1.114
   Homocitrate ⇌ H2O + cis-Homoaconitate  (cytosol)
   MetaNetX MNXR108174

288. Homoisocitrate hydro-lyase, EC 4.2.1.114
   Homoisocitrate ⇌ H2O + cis-Homoaconitate  (cytosol)
   KEGG R04371; MetaNetX MNXR100552

289. adenosine 3',5'-bisphosphate,sulfite:oxidized-thioredoxin oxidoreductase (3'-phosphoadenosine-5'-phosphosulfate -forming), EC 1.8.4.8
   3-phosphoadenylylsulfate + trdrd → H+ + Adenosine 3-5-bisphosphate + Sulfite + trdox  (cytosol)
   KEGG R02021; MetaNetX MNXR102376

290. sulfate transport exchange via proton symport
   H+ [extracellular space] + Sulfite [extracellular space] ⇌ H+ [cytosol] + Sulfite [cytosol]

291. sucrose transport in via proton symport
   H+ [extracellular space] + Sucrose [extracellular space] ⇌ H+ [cytosol] + Sucrose [cytosol]
   MetaNetX MNXR104640

292. isoheptadecanoyl-Diacylglycerol kinase, EC 2.7.1.107
   ATP + 1,2-Diisoheptadecanoyl-sn-glycerol → ADP + 1,2-diisoheptadecanoyl-sn-glycerol 3-phosphate  (cytosol)

293. prephenate hydro-lyase (decarboxylating; phenylpyruvate-forming), EC 4.2.1.51
   H+ + Prephenate → CO2 + H2O + Phenylpyruvate  (cytosol)
   MetaNetX MNXR103123

294. S-Adenosyl-L-methionine:catechol O-methyltransferase, EC 2.1.1.6
   S-Adenosyl-L-methionine + Arterenol ⇌ H+ + S-Adenosyl-homocysteine + L-Normetanephrine  (cytosol)
   KEGG R02534; MetaNetX MNXR104267

295. carbamoyl-phosphate:N2-acetyl-L-ornithine carbamoyltransferase, EC 2.1.3.9
   Carbamoylphosphate + N-Acetylornithine → H+ + Phosphate + N-Acetyl-L-citrulline  (cytosol)
   KEGG R07245; MetaNetX MNXR110930

296. L-threonine  via sodium symport (periplasm)
   Na+ [extracellular space] + L-Threonine [extracellular space] ⇌ L-Threonine [cytosol] + Na+ [cytosol]

297. 3-Hydroxypropionyl-CoA hydro-lyase, EC 4.2.1.116
   3-Hydroxypropanoyl-CoA ⇌ H2O + Acrylyl-CoA  (cytosol)
   KEGG R03045; MetaNetX MNXR100691

298. Xylitol transport via proton symport
   H+ [extracellular space] + Xylitol [extracellular space] ⇌ H+ [cytosol] + Xylitol [cytosol]

299. xylitol:NAD oxidoreductase, EC 1.1.1.9
   NAD + Xylitol ⇌ H+ + NADH + L-Lyxulose  (cytosol)
   KEGG R01896; MetaNetX MNXR105262

300. D-galacturonate transport via proton symport, reversible, EC 2.A.1.14.-
   H+ [extracellular space] + D-Galacturonate [extracellular space] ⇌ H+ [cytosol] + D-Galacturonate [cytosol]

301. NAD transport, nuclear through pores
   NAD [extracellular space] ⇌ NAD [cytosol]
   MetaNetX MNXR101900

302. NADP transporter
   NADP [cytosol] ⇌ NADP [extracellular space]

303. rxn02609
   L-Dopa + L-Dopachrome → Dopaquinone + Leucodopachrome  (cytosol)
   KEGG R03672; MetaNetX MNXR108328

304. L-Dopachrome:oxygen oxidoreductase
   H+ + L-Dopachrome → CO2 + DHI  (cytosol)
   KEGG R03674; MetaNetX MNXR108330

305. ATP phosphohydrolase (taurine-importing), EC 3.6.3.36, 3.A.1.17.-
   H2O [cytosol] + ATP [cytosol] + Taurine [extracellular space] → H+ [cytosol] + ADP [cytosol] + Phosphate [cytosol] + Taurine [cytosol]
   MetaNetX MNXR104732

306. transport of dodecanoate [extraorganism-cytosol](secondary symport)
   H+ [extracellular space] + ddca [periplasm] ⇌ H+ [cytosol] + ddca [cytosol]

307. Fatty acid (dodecanoate) transport via facilitated irreversible diffusion (extracellular to periplasm)
   ddca [cytosol] ⇌ ddca [extracellular space]

308. 1-4-dihydroxy-2-naphthoate-hexaprenyltransferase, EC 2.5.1.74
   1-4-Dihydroxy-2-naphthoate + all-trans-Hexaprenyl diphosphate → CO2 + PPi + 2-[(2E,6E,10E,14E,18E)-3,7,11,15,19,23-hexamethyltetracosa-2,6,10,14,18,22-hexaen-1-yl]naphthalene-1,4-diol  (cytosol)

309. lacto-N-tetraose lacto-N-biosylhydrolase, EC 3.2.1.140
   H2O + Lacto-N-tetraose → Lacto-N-biose + beta-D-Gal-(1->4)-D-Glc  (cytosol)
   KEGG R05166, R06116; MetaNetX MNXR109367

310. beta-D-Glucose:NADP+ 1-oxoreductase, EC 1.1.1.119, 1.1.1.360
   beta-D-Glucose + NADP ⇌ H+ + NADPH + Gluconolactone  (cytosol)
   KEGG R01521; MetaNetX MNXR107039

311. gluconolactonase, EC 3.1.1.17
   H2O [cytosol] + Gluconolactone [cytosol] → GLCN [cytosol] + H+ [extracellular space]
   KEGG R01519; MetaNetX MNXR107037

312. D-glucose:NADP+ 1-oxidoreductase, EC 1.1.1.119, 1.1.1.360
   NADP + ALPHA-D-GLUCOSE ⇌ H+ + NADPH + Gluconolactone  (cytosol)

313. D-glucose:NADP+ 1-oxidoreductase, EC 1.1.1.119, 1.1.1.360
   D-Glucose + NADP → H+ + NADPH + Gluconolactone  (cytosol)
   KEGG R07147; MetaNetX MNXR110846

314. alpha-D-glucose-1-phosphate phosphohydrolase, EC 3.1.3.10
   H2O + Glucose-1-phosphate → Phosphate + ALPHA-D-GLUCOSE  (cytosol)

315. TRANS-RXNAVI-26716.ce
   GTP [cytosol] + H+ [extracellular space] → H+ [cytosol] + GTP [extracellular space]

316. Agmatine transport via proton antiport
   Agmatine [cytosol] + 2 H+ [extracellular space] → 2 H+ [cytosol] + Agmatine [extracellular space]

317. Heme transport via ABC system
   H2O [cytosol] + ATP [cytosol] + Heme [extracellular space] → H+ [cytosol] + ADP [cytosol] + Phosphate [cytosol] + Heme [cytosol]
   Genes: FNNN01000005_1_86

318. heme-transporting ATPase, EC 3.6.3.41
   H2O [cytosol] + ATP [cytosol] + Heme [cytosol] → H+ [cytosol] + ADP [cytosol] + Phosphate [cytosol] + Heme [extracellular space]
   Genes: FNNN01000005_1_86

319. zinc transport via ABC system, EC 3.A.1.15.-, 7.2.2.s
   H2O [cytosol] + ATP [cytosol] + Zn2+ [extracellular space] → H+ [cytosol] + ADP [cytosol] + Phosphate [cytosol] + Zn2+ [cytosol]
   Genes: FNNN01000001_1_179 or FNNN01000002_1_310 or FNNN01000003_1_92 or FNNN01000019_1_39
   MetaNetX MNXR105281

320. Zn2+-exporting ATPase, EC 3.6.3.5, 7.2.2.j
   H2O [cytosol] + ATP [cytosol] + Zn2+ [cytosol] → H+ [cytosol] + ADP [cytosol] + Phosphate [cytosol] + Zn2+ [extracellular space]
   Genes: FNNN01000001_1_179 or FNNN01000002_1_310 or FNNN01000003_1_92 or FNNN01000019_1_39
   MetaNetX MNXR105277

321. zinc (Zn+2) transport out via proton antiport (periplasm)
   Zn2+ [cytosol] + 2 H+ [extracellular space] ⇌ 2 H+ [cytosol] + Zn2+ [extracellular space]
   Genes: FNNN01000001_1_220 or FNNN01000002_1_170 or FNNN01000002_1_308 or FNNN01000006_1_185 or FNNN01000007_1_169 or FNNN01000007_1_174 or FNNN01000011_1_89 or FNNN01000012_1_99 or FNNN01000018_1_42 or FNNN01000020_1_13 or FNNN01000025_1_57
   MetaNetX MNXR105278

322. Cobalt-ABC transport
   H2O [cytosol] + ATP [cytosol] + Co2+ [extracellular space] → H+ [cytosol] + ADP [cytosol] + Phosphate [cytosol] + Co2+ [cytosol]
   Genes: FNNN01000002_1_310 or FNNN01000003_1_92 or FNNN01000005_1_86 or FNNN01000005_1_87 or FNNN01000007_1_100 or FNNN01000019_1_39

323. Cobalt (Co+2) ABC transporter (periplasm)
   H2O [cytosol] + ATP [cytosol] + Co2+ [cytosol] → H+ [cytosol] + ADP [cytosol] + Phosphate [cytosol] + Co2+ [extracellular space]
   Genes: FNNN01000002_1_310 or FNNN01000003_1_92 or FNNN01000005_1_86 or FNNN01000005_1_87 or FNNN01000007_1_100 or FNNN01000019_1_39

324. cobalt (Co+2) transport out via proton antiport (periplasm)
   Co2+ [cytosol] + 2 H+ [extracellular space] ⇌ 2 H+ [cytosol] + Co2+ [extracellular space]
   Genes: FNNN01000001_1_220 or FNNN01000002_1_170 or FNNN01000003_1_184 or FNNN01000005_1_80 or FNNN01000006_1_185 or FNNN01000007_1_174 or FNNN01000011_1_89 or FNNN01000012_1_99 or FNNN01000020_1_13 or FNNN01000026_1_31 or FNNN01000026_1_44

325. L-arabinose transport via ABC system
   H2O [cytosol] + ATP [cytosol] + L-Arabinose [extracellular space] → H+ [cytosol] + ADP [cytosol] + Phosphate [cytosol] + L-Arabinose [cytosol]

326. L-arabinose transport via proton symport
   L-Arabinose [extracellular space] + H+ [extracellular space] ⇌ H+ [cytosol] + L-Arabinose [cytosol]
   Genes: FNNN01000008_1_49 or FNNN01000014_1_114 or FNNN01000021_1_73 or FNNN01000021_1_85 or FNNN01000031_1_35

327. L-arabinose transport via proton antiport (periplasm)
   L-Arabinose [cytosol] + H+ [extracellular space] → H+ [cytosol] + L-Arabinose [extracellular space]
   Genes: FNNN01000008_1_49 or FNNN01000014_1_114 or FNNN01000021_1_73 or FNNN01000021_1_85 or FNNN01000031_1_35

328. nickel transport via ABC system, EC 3.6.3.24, 7.2.2.i
   H2O [cytosol] + ATP [cytosol] + Ni2+ [extracellular space] → H+ [cytosol] + ADP [cytosol] + Phosphate [cytosol] + Ni2+ [cytosol]
   Genes: FNNN01000002_1_310 or FNNN01000003_1_92 or FNNN01000005_1_86 or FNNN01000005_1_87 or FNNN01000007_1_100 or FNNN01000011_1_4 or FNNN01000019_1_39 or FNNN01000019_1_64

329. Nickle (Ni+2) ABC transporter (periplasm)
   H2O [cytosol] + ATP [cytosol] + Ni2+ [cytosol] → H+ [cytosol] + ADP [cytosol] + Phosphate [cytosol] + Ni2+ [extracellular space]
   Genes: FNNN01000002_1_310 or FNNN01000003_1_92 or FNNN01000005_1_86 or FNNN01000005_1_87 or FNNN01000007_1_100 or FNNN01000011_1_4 or FNNN01000019_1_39 or FNNN01000019_1_64

330. nickle (Ni+2) transport out via proton antiport (periplasm)
   Ni2+ [cytosol] + 2 H+ [extracellular space] ⇌ 2 H+ [cytosol] + Ni2+ [extracellular space]
   Genes: FNNN01000001_1_220 or FNNN01000002_1_170 or FNNN01000006_1_185 or FNNN01000007_1_174 or FNNN01000011_1_89 or FNNN01000012_1_99 or FNNN01000020_1_13

331. Na+ Glutamine symporter
   Na+ [extracellular space] + L-Glutamine [extracellular space] ⇌ L-Glutamine [cytosol] + Na+ [cytosol]
   Genes: FNNN01000002_1_125

332. L-glutamine reversible transport via proton symport
   H+ [extracellular space] + L-Glutamine [extracellular space] ⇌ H+ [cytosol] + L-Glutamine [cytosol]
   Genes: FNNN01000002_1_125

333. L-glutamine transport in via proton antiport (vacuolar)
   L-Glutamine [cytosol] + H+ [extracellular space] → H+ [cytosol] + L-Glutamine [extracellular space]
   Genes: FNNN01000002_1_125

334. rxn11101, EC 3.6.3.21, 7.4.2.1
   H2O [cytosol] + ATP [cytosol] + L-Glutamine [extracellular space] → H+ [cytosol] + ADP [cytosol] + Phosphate [cytosol] + L-Glutamine [cytosol]
   Genes: FNNN01000002_1_125
   MetaNetX MNXR100258

335. 5-phosphoribosylamine:diphosphate phospho-alpha-D-ribosyltransferase (glutamate-amidating), EC 2.4.2.14
   H2O + L-Glutamine + PRPP → H+ + L-Glutamate + PPi + 5-Phosphoribosylamine  (cytosol)
   KEGG R01072; MetaNetX MNXR100287

336. Arginine symporter
   H+ [extracellular space] + L-Arginine [extracellular space] ⇌ H+ [cytosol] + L-Arginine [cytosol]
   Genes: FNNN01000006_1_98

337. L-arginine transport out via proton antiport (cytoplasm to periplasm)
   L-Arginine [cytosol] + H+ [extracellular space] → H+ [cytosol] + L-Arginine [extracellular space]
   Genes: FNNN01000006_1_98

338. L-asparagine transport in via proton symport
   H+ [extracellular space] + L-Asparagine [extracellular space] ⇌ H+ [cytosol] + L-Asparagine [cytosol]
   Genes: FNNN01000002_1_125 or FNNN01000020_1_86
   MetaNetX MNXR96066

339. L-asparagine transport in via proton antiport (vacuolar)
   L-Asparagine [cytosol] + H+ [extracellular space] → H+ [cytosol] + L-Asparagine [extracellular space]
   Genes: FNNN01000002_1_125 or FNNN01000020_1_86

340. calcium efflux  via ABC system, EC 3.6.3.-, 3.6.3.8, 7.2.2.h
   H2O [cytosol] + ATP [cytosol] + Ca2+ [cytosol] → H+ [cytosol] + ADP [cytosol] + Phosphate [cytosol] + Ca2+ [extracellular space]
   Genes: FNNN01000011_1_4 or FNNN01000019_1_64
   MetaNetX MNXR96435

341. calcium transport via ABC system, EC 3.6.3.-
   H2O [cytosol] + ATP [cytosol] + Ca2+ [extracellular space] → H+ [cytosol] + ADP [cytosol] + Phosphate [cytosol] + Ca2+ [cytosol]
   Genes: FNNN01000011_1_4 or FNNN01000019_1_64
   MetaNetX MNXR96434

342. calcium transport in/out via proton antiporter, EC 2.A.19.-.-
   2 H+ [extracellular space] + Ca2+ [cytosol] ⇌ 2 H+ [cytosol] + Ca2+ [extracellular space]

343. Cadmium-translocating P-type ATPase, EC 3.6.3.3, 3.6.3.46, 3.A.3.-.-
   H2O [cytosol] + ATP [cytosol] + Cd2+ [cytosol] → H+ [cytosol] + ADP [cytosol] + Phosphate [cytosol] + Cd2+ [extracellular space]
   Genes: FNNN01000002_1_310 or FNNN01000003_1_92 or FNNN01000011_1_4 or FNNN01000019_1_39 or FNNN01000019_1_64

344. cadmium (Cd+2) transport out via proton antiport (periplasm)
   H+ [extracellular space] + Cd2+ [cytosol] ⇌ H+ [cytosol] + Cd2+ [extracellular space]
   Genes: FNNN01000001_1_220 or FNNN01000002_1_170 or FNNN01000002_1_308 or FNNN01000006_1_185 or FNNN01000007_1_169 or FNNN01000007_1_174 or FNNN01000011_1_89 or FNNN01000012_1_99 or FNNN01000018_1_42 or FNNN01000020_1_13 or FNNN01000025_1_57

345. cadmium transport in via ABC system
   H2O [cytosol] + ATP [cytosol] + Cd2+ [extracellular space] → H+ [cytosol] + ADP [cytosol] + Phosphate [cytosol] + Cd2+ [cytosol]
   Genes: FNNN01000002_1_310 or FNNN01000003_1_92 or FNNN01000011_1_4 or FNNN01000019_1_39 or FNNN01000019_1_64

346. Copper-transporting ATPase, EC 3.6.3.-, 3.6.3.4, 3.A.3.-.-
   H2O [cytosol] + ATP [cytosol] + Cu2+ [cytosol] → H+ [cytosol] + ADP [cytosol] + Phosphate [cytosol] + Cu2+ [extracellular space]
   Genes: FNNN01000002_1_310 or FNNN01000003_1_92 or FNNN01000019_1_39
   MetaNetX MNXR96950

347. copper transport out via proton antiport
   H+ [extracellular space] + Cu2+ [cytosol] ⇌ H+ [cytosol] + Cu2+ [extracellular space]
   Genes: FNNN01000001_1_220 or FNNN01000002_1_170 or FNNN01000006_1_185 or FNNN01000007_1_169 or FNNN01000007_1_174 or FNNN01000011_1_89 or FNNN01000012_1_99 or FNNN01000018_1_42 or FNNN01000020_1_13

348. Copper transport via ABC system
   H2O [cytosol] + ATP [cytosol] + Cu2+ [extracellular space] → H+ [cytosol] + ADP [cytosol] + Phosphate [cytosol] + Cu2+ [cytosol]
   Genes: FNNN01000002_1_310 or FNNN01000003_1_92 or FNNN01000019_1_39

349. formate transport in via proton symport
   H+ [extracellular space] + Formate [extracellular space] ⇌ H+ [cytosol] + Formate [cytosol]
   Genes: FNNN01000001_1_151

350. formate transport out via proton antiport
   Formate [cytosol] + H+ [extracellular space] → H+ [cytosol] + Formate [extracellular space]
   Genes: FNNN01000001_1_151

351. oxalate formate antiporter
   Formate [cytosol] + H+ [extracellular space] + Oxalate [extracellular space] ⇌ H+ [cytosol] + Oxalate [cytosol] + Formate [extracellular space]
   Genes: FNNN01000001_1_151

352. L-methionine transport out via proton antiport
   L-Methionine [cytosol] + H+ [extracellular space] → H+ [cytosol] + L-Methionine [extracellular space]
   Genes: FNNN01000005_1_39
   MetaNetX MNXR101491

353. L-methionine reversible transport via proton symport
   H+ [extracellular space] + L-Methionine [extracellular space] ⇌ H+ [cytosol] + L-Methionine [cytosol]
   Genes: FNNN01000005_1_39

354. Transport of succinate, extracellular, EC 2.A.56.-.-
   2 H+ [extracellular space] + Succinate [extracellular space] ⇌ 2 H+ [cytosol] + Succinate [cytosol]
   Genes: FNNN01000003_1_184 or FNNN01000005_1_80 or FNNN01000008_1_94 or FNNN01000020_1_86 or FNNN01000026_1_31 or FNNN01000026_1_44

355. succinate transport out via proton antiport (periplasm)
   Succinate [cytosol] + H+ [extracellular space] → H+ [cytosol] + Succinate [extracellular space]
   Genes: FNNN01000003_1_184 or FNNN01000005_1_80 or FNNN01000008_1_94 or FNNN01000020_1_86 or FNNN01000026_1_31 or FNNN01000026_1_44

356. Succinate transport via ABC system
   H2O [cytosol] + ATP [cytosol] + Succinate [extracellular space] → H+ [cytosol] + ADP [cytosol] + Phosphate [cytosol] + Succinate [cytosol]
   Genes: FNNN01000017_1_5

357. monosaccharide-transporting ATPase, EC 3.6.3.17
   H2O [cytosol] + ATP [cytosol] + D-Ribose [extracellular space] → H+ [cytosol] + ADP [cytosol] + Phosphate [cytosol] + D-Ribose [cytosol]
   MetaNetX MNXR104034

358. D-ribose transport out via ABC system, EC 3.A.1.2.-
   H2O [cytosol] + ATP [cytosol] + D-Ribose [cytosol] → H+ [cytosol] + ADP [cytosol] + Phosphate [cytosol] + D-Ribose [extracellular space]

359. methylene tetrahydrofolate reductase (bifurcating)
   2 NAD + 5-Methyltetrahydrofolate + 2 Reducedferredoxin ⇌ 2 NADH + 5-10-Methylenetetrahydrofolate + 2 Oxidizedferredoxin  (cytosol)

360. 2-oxobutanoate:ferredoxin 2-oxidoreductase (CoA-propionylating), EC 1.2.7.7
   CoA + 2-Oxobutyrate + 2 Oxidizedferredoxin → CO2 + H+ + Propionyl-CoA + 2 Reducedferredoxin  (cytosol)